Pathway: Microbial metabolism in diverse environments - Thiohalobacter sp. COW1
KEGG pathway thic01120
Organism: Thiohalobacter sp. COW1 (Prokaryotes > Bacteria > other Gammaproteobacteria > Thiohalobacter)
The steps and any description are KEGG's general ones. This genome's genes are matched to them by orthology.
Only part of this genome's gene assignments is listed here.
Class: Pathway map

## Pentose phosphate pathway, oxidative phase, glucose-6P => ribulose-5P (module M00006, complete in this genome)
1. beta-D-Glucose 6-phosphate <=> D-Glucono-1,5-lactone 6-phosphate. beta-D-Glucose 6-phosphate + NADP+ <=> D-Glucono-1,5-lactone 6-phosphate + NADPH + H+ (R02736, EC 1.1.1.363, 1.1.1.49). Catalysed by glucose-6-phosphate 1-dehydrogenase: zwf (TspCOW1_16810). Alternatively: beta-D-Glucose 6-phosphate + NAD+ <=> D-Glucono-1,5-lactone 6-phosphate + NADH + H+ (R10907, EC 1.1.1.363). Catalysed by glucose-6-phosphate 1-dehydrogenase: zwf.
2. D-Glucono-1,5-lactone 6-phosphate <=> 6-Phospho-D-gluconate. D-Glucono-1,5-lactone 6-phosphate + H2O <=> 6-Phospho-D-gluconate (R02035, EC 3.1.1.31). Catalysed by 6-phosphogluconolactonase: pgl (TspCOW1_29080).
3. 6-Phospho-D-gluconate <=> D-Ribulose 5-phosphate. 6-Phospho-D-gluconate + NADP+ <=> D-Ribulose 5-phosphate + CO2 + NADPH + H+ (R01528, EC 1.1.1.44). Catalysed by 6-phosphogluconate dehydrogenase: TspCOW1_16820. Alternatively: 6-Phospho-D-gluconate + NAD+ <=> D-Ribulose 5-phosphate + CO2 + NADH + H+ (R10221, EC 1.1.1.343). Catalysed by 6-phosphogluconate dehydrogenase: TspCOW1_16820.

## Reductive pentose phosphate cycle (Calvin cycle) (module M00165, partly present)
1. CO2 + D-Ribulose 1,5-bisphosphate <=> 3-Phospho-D-glycerate. D-Ribulose 1,5-bisphosphate + CO2 + H2O <=> 2 3-Phospho-D-glycerate (R00024, EC 4.1.1.39). Catalysed by ribulose-bisphosphate carboxylase large chain: cbbL_1 (TspCOW1_19810), cbbL_2 (TspCOW1_22440); ribulose-bisphosphate carboxylase small chain: rbcS_1 (TspCOW1_19800), TspCOW1_20130, rbcS_2 (TspCOW1_22430).
2. 3-Phospho-D-glycerate <=> 3-Phospho-D-glyceroyl phosphate. ATP + 3-Phospho-D-glycerate <=> ADP + 3-Phospho-D-glyceroyl phosphate (R01512, EC 2.7.2.3). Catalysed by phosphoglycerate kinase: pgk (TspCOW1_28130).
3. 3-Phospho-D-glyceroyl phosphate <=> D-Glyceraldehyde 3-phosphate. D-Glyceraldehyde 3-phosphate + Orthophosphate + NAD+ <=> 3-Phospho-D-glyceroyl phosphate + NADH + H+ (R01061, EC 1.2.1.12). Catalysed by glyceraldehyde 3-phosphate dehydrogenase (phosphorylating): gapA (TspCOW1_28120).
4. D-Glyceraldehyde 3-phosphate <=> Glycerone phosphate (R01015, EC 5.3.1.1). Catalysed by triosephosphate isomerase (TIM): tpiA (TspCOW1_09550).
5. D-Glyceraldehyde 3-phosphate + Glycerone phosphate <=> D-Fructose 1,6-bisphosphate. D-Fructose 1,6-bisphosphate <=> Glycerone phosphate + D-Glyceraldehyde 3-phosphate (R01068, EC 4.1.2.13). Catalysed by fructose-bisphosphate aldolase, class I: TspCOW1_07590; fructose-bisphosphate aldolase, class II: TspCOW1_04050, TspCOW1_28150; fructose-bisphosphate aldolase, class I: TspCOW1_10970.
6. D-Fructose 1,6-bisphosphate <=> D-Fructose 6-phosphate. D-Fructose 1,6-bisphosphate + H2O <=> D-Fructose 6-phosphate + Orthophosphate (R00762, EC 3.1.3.11). Catalysed by fructose-1,6-bisphosphatase I: fbp (TspCOW1_18200).
7. D-Fructose 6-phosphate + D-Glyceraldehyde 3-phosphate <=> D-Erythrose 4-phosphate + D-Xylulose 5-phosphate (R01067, EC 2.2.1.1). Catalysed by transketolase: tktA (TspCOW1_28110).
8. D-Erythrose 4-phosphate + Glycerone phosphate <=> Sedoheptulose 1,7-bisphosphate. Sedoheptulose 1,7-bisphosphate <=> Glycerone phosphate + D-Erythrose 4-phosphate (R01829, EC 4.1.2.13). Catalysed by fructose-bisphosphate aldolase, class I: TspCOW1_07590; fructose-bisphosphate aldolase, class II: TspCOW1_04050, TspCOW1_28150; fructose-bisphosphate aldolase, class I: TspCOW1_10970.
9. From the product of step 7: D-Erythrose 4-phosphate + D-Fructose 6-phosphate <=> Sedoheptulose 7-phosphate + D-Glyceraldehyde 3-phosphate. Reaction R08575.
10. From the product of step 8: Sedoheptulose 1,7-bisphosphate <=> Sedoheptulose 7-phosphate. Reaction R01845.
11. Sedoheptulose 7-phosphate + D-Glyceraldehyde 3-phosphate <=> D-Ribose 5-phosphate + D-Xylulose 5-phosphate (R01641, EC 2.2.1.1). Catalysed by transketolase: tktA.
12. D-Ribose 5-phosphate <=> D-Ribulose 5-phosphate (R01056, EC 5.3.1.6). Catalysed by ribose 5-phosphate isomerase A: rpiA (TspCOW1_28710).
13. From the product of step 11: D-Xylulose 5-phosphate <=> D-Ribulose 5-phosphate. D-Ribulose 5-phosphate <=> D-Xylulose 5-phosphate (R01529, EC 5.1.3.1). Catalysed by ribulose-phosphate 3-epimerase: TspCOW1_28540.
14. D-Ribulose 5-phosphate <=> D-Ribulose 1,5-bisphosphate. ATP + D-Ribulose 5-phosphate <=> ADP + D-Ribulose 1,5-bisphosphate (R01523, EC 2.7.1.19). Catalysed by phosphoribulokinase: TspCOW1_21890.

## Pentose phosphate pathway (Pentose phosphate cycle) (module M00004, partly present)
1. beta-D-Glucose 6-phosphate <=> D-Glucono-1,5-lactone 6-phosphate. Reaction R02736 (zwf), as in step 1 of module M00006. Alternatively: Reaction R10907 (zwf), as in step 1 of module M00006.
2. D-Glucono-1,5-lactone 6-phosphate <=> 6-Phospho-D-gluconate. Reaction R02035 (pgl), as in step 2 of module M00006.
3. 6-Phospho-D-gluconate <=> D-Ribulose 5-phosphate. Reaction R01528 (TspCOW1_16820), as in step 3 of module M00006. Alternatively: Reaction R10221 (TspCOW1_16820), as in step 3 of module M00006.
4. D-Ribulose 5-phosphate <=> D-Xylulose 5-phosphate. Reaction R01529 (TspCOW1_28540), as in step 13 of module M00165.
5. From the product of step 3: D-Ribulose 5-phosphate <=> D-Ribose 5-phosphate. Reaction R01056 (rpiA), as in step 12 of module M00165.
6. D-Ribose 5-phosphate + D-Xylulose 5-phosphate <=> Sedoheptulose 7-phosphate + D-Glyceraldehyde 3-phosphate. Reaction R01641 (tktA), as in step 11 of module M00165.
7. Sedoheptulose 7-phosphate + D-Glyceraldehyde 3-phosphate <=> D-Erythrose 4-phosphate + D-Fructose 6-phosphate. Reaction R08575.
8. D-Erythrose 4-phosphate + D-Xylulose 5-phosphate <=> D-Fructose 6-phosphate + D-Glyceraldehyde 3-phosphate. Reaction R01067 (tktA), as in step 7 of module M00165.
9. D-Fructose 6-phosphate <=> alpha-D-Glucose 6-phosphate. alpha-D-Glucose 6-phosphate <=> D-Fructose 6-phosphate (R13199, EC 5.3.1.9). Catalysed by glucose-6-phosphate isomerase: pgi (TspCOW1_16800).
10. alpha-D-Glucose 6-phosphate <=> beta-D-Glucose 6-phosphate (R02739, EC 5.3.1.9). Catalysed by glucose-6-phosphate isomerase: pgi.

## Reductive citrate cycle (Arnon-Buchanan cycle) (module M00173, partly present)
1. Acetyl-CoA <=> Pyruvate. 2 Reduced ferredoxin + Acetyl-CoA + CO2 + 2 H+ <=> 2 Oxidized ferredoxin + Pyruvate + CoA (R01196, EC 1.2.7.1). Catalysed by pyruvate-ferredoxin/flavodoxin oxidoreductase: TspCOW1_14200. Alternatively: Pyruvate + CoA + Oxidized flavodoxin <=> Acetyl-CoA + CO2 + Reduced flavodoxin (R10866, EC 1.2.8.1). Catalysed by pyruvate-ferredoxin/flavodoxin oxidoreductase: TspCOW1_14200.
2. Pyruvate <=> Phosphoenolpyruvate. ATP + Pyruvate + H2O <=> AMP + Phosphoenolpyruvate + Orthophosphate (R00199, EC 2.7.9.2). Catalysed by pyruvate, water dikinase: ppsA (TspCOW1_02790).
3. Phosphoenolpyruvate <=> Oxaloacetate. Orthophosphate + Oxaloacetate <=> H2O + Phosphoenolpyruvate + CO2 (R00345, EC 4.1.1.31). Catalysed by phosphoenolpyruvate carboxylase: ppc (TspCOW1_16840).
  Alternative to steps 2-3: Pyruvate <=> Oxaloacetate. ATP + Pyruvate + HCO3- <=> ADP + Orthophosphate + Oxaloacetate (R00344, EC 6.4.1.1). Catalysed by pyruvate carboxylase subunit A: TspCOW1_08220; pyruvate carboxylase subunit B: oadA (TspCOW1_08240).
4. Oxaloacetate <=> (S)-Malate. Reaction R00342.
5. (S)-Malate <=> Fumarate. (S)-Malate <=> Fumarate + H2O (R01082, EC 4.2.1.2). Catalysed by fumarate hydratase, class II: fumC1 (TspCOW1_18550).
6. Fumarate <=> Succinate. Quinone + Succinate <=> Hydroquinone + Fumarate (R02164, EC 1.3.5.1). Catalysed by succinate dehydrogenase flavoprotein subunit: sdhA (TspCOW1_05100); succinate dehydrogenase iron-sulfur subunit: sdhB (TspCOW1_05110).
7. Succinate <=> Succinyl-CoA. ATP + Succinate + CoA <=> ADP + Orthophosphate + Succinyl-CoA (R00405, EC 6.2.1.5). Catalysed by succinyl-CoA synthetase alpha subunit: sucD (TspCOW1_31810); succinyl-CoA synthetase beta subunit: sucC (TspCOW1_31800).
8. Succinyl-CoA <=> 2-Oxoglutarate. Reaction R01197.
9. 2-Oxoglutarate <=> Isocitrate. Isocitrate + NADP+ <=> 2-Oxoglutarate + CO2 + NADPH + H+ (R00267, EC 1.1.1.42). Catalysed by isocitrate dehydrogenase: icd (TspCOW1_06650), TspCOW1_09910.
10. Isocitrate <=> cis-Aconitate. Isocitrate <=> cis-Aconitate + H2O (R01900, EC 4.2.1.3). Catalysed by aconitate hydratase A / 2-methylisocitrate dehydratase: TspCOW1_06590.
11. cis-Aconitate <=> Citrate. Citrate <=> cis-Aconitate + H2O (R01325, EC 4.2.1.3). Catalysed by aconitate hydratase A / 2-methylisocitrate dehydratase: TspCOW1_06590.
12. Citrate <=> (3S)-Citryl-CoA. Reaction R01322.
13. (3S)-Citryl-CoA <=> Oxaloacetate + Acetyl-CoA. Reaction R00354.

## Formaldehyde assimilation, serine pathway (module M00346, partly present)
1. Glycine <=> L-Serine. 5,10-Methylenetetrahydrofolate + Glycine + H2O <=> Tetrahydrofolate + L-Serine (R00945, EC 2.1.2.1). Catalysed by glycine hydroxymethyltransferase: glyA1 (TspCOW1_14810).
2. L-Serine <=> Hydroxypyruvate. L-Serine + Glyoxylate <=> Hydroxypyruvate + Glycine (R00588, EC 2.6.1.45). Catalysed by alanine-glyoxylate transaminase / serine-glyoxylate transaminase / serine-pyruvate transaminase: agxT (TspCOW1_10480).
3. Hydroxypyruvate <=> D-Glycerate. D-Glycerate + NAD+ <=> Hydroxypyruvate + NADH + H+ (R01388, EC 1.1.1.29). Catalysed by glycerate dehydrogenase: hprA (TspCOW1_18340).
4. D-Glycerate <=> 2-Phospho-D-glycerate. D-Glycerate + ATP <=> 2-Phospho-D-glycerate + ADP (R08572, EC 2.7.1.165). Catalysed by glycerate 2-kinase: ttuD1 (TspCOW1_10730).
5. 2-Phospho-D-glycerate <=> Phosphoenolpyruvate. 2-Phospho-D-glycerate <=> Phosphoenolpyruvate + H2O (R00658, EC 4.2.1.11). Catalysed by enolase 1/2/3: eno (TspCOW1_05980).
6. Phosphoenolpyruvate <=> Oxaloacetate. Reaction R00345 (ppc), as in step 3 of module M00173.
7. Oxaloacetate <=> (S)-Malate. Reaction R00342.
8. (S)-Malate <=> L-Malyl-CoA. Reaction R01256.
9. L-Malyl-CoA <=> Glyoxylate. Reaction R00473.
10. Glyoxylate <=> Glycine. Reaction R00588 (agxT), as in step 2 of module M00346.

## Denitrification, nitrate => nitrogen (module M00529, partly present)
1. Nitrate <=> Nitrite. Reaction R00798.
2. Nitrite <=> Nitric oxide. Nitric oxide + H2O + Ferricytochrome c <=> Nitrite + Ferrocytochrome c + H+ (R00783, EC 1.7.2.1). Catalysed by nitrite reductase (NO-forming) / hydroxylamine reductase: nirS_1 (TspCOW1_19820), nirS_2 (TspCOW1_22790). Alternatively: Nitric oxide + H2O + Oxidized azurin <=> Nitrite + Reduced azurin + H+ (R00785, EC 1.7.2.1). Catalysed by nitrite reductase (NO-forming) / hydroxylamine reductase: nirS_1, nirS_2.
3. Nitric oxide <=> Nitrous oxide. 2 Nitric oxide + 2 Ferrocytochrome c + 2 H+ <=> Nitrous oxide + 2 Ferricytochrome c + H2O (R00294, EC 1.7.2.5). Catalysed by nitric oxide reductase subunit C: norC (TspCOW1_22670); nitric oxide reductase subunit B: norB (TspCOW1_22660).
4. Nitrous oxide <=> Nitrogen. Nitrogen + 2 Ferricytochrome c + H2O <=> Nitrous oxide + 2 Ferrocytochrome c + 2 H+ (R02804, EC 1.7.2.4). Catalysed by nitrous-oxide reductase: nosZ (TspCOW1_23130).

## Dissimilatory sulfate reduction, sulfate => H2S (module M00596, partly present)
1. Sulfate <=> Adenylyl sulfate. ATP + Sulfate <=> Diphosphate + Adenylyl sulfate (R00529, EC 2.7.7.4). Catalysed by sulfate adenylyltransferase: sat (TspCOW1_07740), sopT (TspCOW1_21290).
2. Adenylyl sulfate <=> Sulfite. AMP + Sulfite + FAD <=> Adenylyl sulfate + FADH2 (R08553, EC 1.8.99.2). Catalysed by adenylylsulfate reductase, subunit A: TspCOW1_09810; adenylylsulfate reductase, subunit B: TspCOW1_09820.
3. Sulfite <=> Protein-trisulfide. Protein-trisulfide + NAD+ + 3 H2O <=> Protein dithiol + Sulfite + NADH + H+ (R00861, EC 1.8.1.22). Catalysed by dissimilatory sulfite reductase alpha subunit: dsrA-2_1 (TspCOW1_07100), dsrA-2_2 (TspCOW1_13140); dissimilatory sulfite reductase beta subunit: dsrB-1_1 (TspCOW1_07090), dsrB-1_2 (TspCOW1_13130); dissimilatory sulfite reductase flavoprotein subunit: TspCOW1_07020.
4. Protein-trisulfide <=> Hydrogen sulfide. Hydrogen sulfide + Protein dithiol + 2 p-Benzoquinone <=> Protein-trisulfide + 2 Hydroquinone (R13227, EC 1.8.5.10). Catalysed by [DsrC]-trisulfide reductase subunit M: TspCOW1_07040; [DsrC]-trisulfide reductase subunit K: TspCOW1_07030.

## Further reactions
  Acetyl-CoA <=> Malonyl-CoA. ATP + Acetyl-CoA + HCO3- <=> ADP + Orthophosphate + Malonyl-CoA (R00742, EC 6.4.1.2). Catalysed by acetyl-CoA carboxylase, biotin carboxylase subunit: accC (TspCOW1_18710); acetyl-CoA carboxylase carboxyl transferase subunit alpha: accA (TspCOW1_05940); acetyl-CoA carboxylase carboxyl transferase subunit beta: accD (TspCOW1_10800); acetyl-CoA carboxylase biotin carboxyl carrier protein: TspCOW1_18730.
  3-Hydroxypropionyl-CoA <=> Propenoyl-CoA. 3-Hydroxypropionyl-CoA <=> Propenoyl-CoA + H2O (R03045, EC 4.2.1.17). Catalysed by 3-hydroxyacyl-CoA dehydrogenase / enoyl-CoA hydratase / 3-hydroxybutyryl-CoA epimerase: yfcX (TspCOW1_07980).
  Crotonoyl-CoA <=> (S)-3-Hydroxybutanoyl-CoA. (S)-3-Hydroxybutanoyl-CoA <=> Crotonoyl-CoA + H2O (R03026, EC 4.2.1.17). Catalysed by 3-hydroxyacyl-CoA dehydrogenase / enoyl-CoA hydratase / 3-hydroxybutyryl-CoA epimerase: yfcX.
  (S)-3-Hydroxybutanoyl-CoA <=> Acetoacetyl-CoA. (S)-3-Hydroxybutanoyl-CoA + NAD+ <=> Acetoacetyl-CoA + NADH + H+ (R01975, EC 1.1.1.35). Catalysed by 3-hydroxyacyl-CoA dehydrogenase / enoyl-CoA hydratase / 3-hydroxybutyryl-CoA epimerase: yfcX.
  Acetoacetyl-CoA <=> Acetyl-CoA. 2 Acetyl-CoA <=> CoA + Acetoacetyl-CoA (R00238, EC 2.3.1.9). Catalysed by acetyl-CoA C-acetyltransferase: TspCOW1_07970.
  Oxaloacetate + Acetyl-CoA <=> Citrate. Citrate + CoA <=> Acetyl-CoA + H2O + Oxaloacetate (R00351, EC 2.3.3.1, 2.3.3.5). Catalysed by citrate synthase: gltA_1 (TspCOW1_08090); 2-methylcitrate synthase: gltA_2 (TspCOW1_30600).
  Isocitrate <=> Oxalosuccinate. Isocitrate + NADP+ <=> Oxalosuccinate + NADPH + H+ (R01899, EC 1.1.1.42). Catalysed by isocitrate dehydrogenase: icd, TspCOW1_09910.
  Oxalosuccinate <=> 2-Oxoglutarate. Oxalosuccinate <=> 2-Oxoglutarate + CO2 (R00268, EC 1.1.1.42). Catalysed by isocitrate dehydrogenase: icd, TspCOW1_09910.
  2-Oxoglutarate <=> L-Glutamate. L-Glutamate + NADP+ + H2O <=> 2-Oxoglutarate + Ammonia + NADPH + H+ (R00248, EC 1.4.1.13, 1.4.1.3, 1.4.1.4). Catalysed by glutamate dehydrogenase (NAD(P)+): TspCOW1_23220; glutamate dehydrogenase (NADP+): gdhA (TspCOW1_02800); glutamate synthase (NADPH) small chain: TspCOW1_26340.
  5-Oxopentanoate <=> Glutarate. 5-Oxopentanoate + NAD+ + H2O <=> Glutarate + NADH + H+ (R02401, EC 1.2.1.20). Catalysed by succinate-semialdehyde dehydrogenase / glutarate-semialdehyde dehydrogenase: gabD (TspCOW1_22810).
  5-Carboxy-2-pentenoyl-CoA <=> (3S)-3-Hydroxyadipyl-CoA. 5-Carboxy-2-pentenoyl-CoA + H2O <=> (3S)-3-Hydroxyadipyl-CoA (R06942, EC 4.2.1.17). Catalysed by 3-hydroxyacyl-CoA dehydrogenase / enoyl-CoA hydratase / 3-hydroxybutyryl-CoA epimerase: yfcX.
  (3S)-3-Hydroxyadipyl-CoA <=> 3-Oxoadipyl-CoA. (3S)-3-Hydroxyadipyl-CoA + NAD+ <=> 3-Oxoadipyl-CoA + NADH + H+ (R06941, EC 1.1.1.35). Catalysed by 3-hydroxyacyl-CoA dehydrogenase / enoyl-CoA hydratase / 3-hydroxybutyryl-CoA epimerase: yfcX.
  Acetate <=> Acetyl phosphate. ATP + Acetate <=> ADP + Acetyl phosphate (R00315, EC 2.7.2.1). Catalysed by acetate kinase: ackA (TspCOW1_09350).
  Acetate <=> Acetyl-CoA. ATP + Acetate + CoA <=> AMP + Diphosphate + Acetyl-CoA (R00235, EC 6.2.1.1). Catalysed by acetyl-CoA synthetase: acsA2 (TspCOW1_09040).
  10-Formyltetrahydrofolate <=> 5,10-Methenyltetrahydrofolate. 5,10-Methenyltetrahydrofolate + H2O <=> 10-Formyltetrahydrofolate + H+ (R01655, EC 3.5.4.9). Catalysed by methylenetetrahydrofolate dehydrogenase (NADP+) / methenyltetrahydrofolate cyclohydrolase: folD (TspCOW1_10620).
  5,10-Methenyltetrahydrofolate <=> 5,10-Methylenetetrahydrofolate. 5,10-Methylenetetrahydrofolate + NADP+ <=> 5,10-Methenyltetrahydrofolate + NADPH (R01220, EC 1.5.1.5). Catalysed by methylenetetrahydrofolate dehydrogenase (NADP+) / methenyltetrahydrofolate cyclohydrolase: folD.
  5,10-Methylenetetrahydrofolate <=> 5-Methyltetrahydrofolate. 5-Methyltetrahydrofolate + NAD+ <=> 5,10-Methylenetetrahydrofolate + NADH + H+ (R07168, EC 1.5.1.54). Catalysed by methylenetetrahydrofolate reductase (NADH): metF (TspCOW1_28060).
  L-Aspartate <=> 4-Phospho-L-aspartate. ATP + L-Aspartate <=> ADP + 4-Phospho-L-aspartate (R00480, EC 2.7.2.4). Catalysed by aspartate kinase: lysC (TspCOW1_01440).
  4-Phospho-L-aspartate <=> L-Aspartate 4-semialdehyde. L-Aspartate 4-semialdehyde + Orthophosphate + NADP+ <=> 4-Phospho-L-aspartate + NADPH + H+ (R02291, EC 1.2.1.11). Catalysed by aspartate-semialdehyde dehydrogenase: asd (TspCOW1_10900).
  D-Fructose 6-phosphate <=> D-Fructose 1,6-bisphosphate. ATP + D-Fructose 6-phosphate <=> ADP + D-Fructose 1,6-bisphosphate (R00756, EC 2.7.1.11). Catalysed by ATP-dependent phosphofructokinase / diphosphate-dependent phosphofructokinase: pfp (TspCOW1_19310).
  (S)-Malate <=> Pyruvate + CO2. (S)-Malate + NADP+ <=> Pyruvate + CO2 + NADPH + H+ (R00216, EC 1.1.1.40). Catalysed by malate dehydrogenase (oxaloacetate-decarboxylating)(NADP+): TspCOW1_26480.
  Thiosulfate <=> Tetrathionate. 2 Thiosulfate + 2 Ferricytochrome c <=> Tetrathionate + 2 Ferrocytochrome c (R00029, EC 1.8.2.2). Catalysed by thiosulfate dehydrogenase: TspCOW1_13180.
  Thiosulfate <=> Sulfate. Thiosulfate + 5 H2O + 8 Ferricytochrome c <=> 2 Sulfate + 8 Ferrocytochrome c + 10 H+ (R10151). Catalysed by L-cysteine S-thiosulfotransferase: soxA (TspCOW1_15130); L-cysteine S-thiosulfotransferase: TspCOW1_15100; S-sulfosulfanyl-L-cysteine sulfohydrolase: soxB (TspCOW1_15140); sulfur-oxidizing protein SoxY: soxY (TspCOW1_15110); sulfur-oxidizing protein SoxZ: soxZ (TspCOW1_15120).
  Hydrogen sulfide <=> Sulfur. Hydrogen sulfide + 2 Ferricytochrome c <=> Sulfur + 2 Ferrocytochrome c + 2 H+ (R09499, EC 1.8.2.3). Catalysed by sulfide dehydrogenase [flavocytochrome c] flavoprotein chain: fccB-2 (TspCOW1_19630); cytochrome subunit of sulfide dehydrogenase: fccA (TspCOW1_19640).
  (Z)-But-2-ene-1,2,3-tricarboxylate <=> (2S,3R)-3-Hydroxybutane-1,2,3-tricarboxylate. (2S,3R)-3-Hydroxybutane-1,2,3-tricarboxylate <=> (Z)-But-2-ene-1,2,3-tricarboxylate + H2O (R04425, EC 4.2.1.99). Catalysed by aconitate hydratase A / 2-methylisocitrate dehydratase: TspCOW1_06590.
  (S)-Malate <=> Oxaloacetate. (S)-Malate + Quinone <=> Oxaloacetate + Hydroquinone (R00361, EC 1.1.5.4). Catalysed by malate dehydrogenase (quinone): mqo (TspCOW1_08870).
  Glycolate <=> Glyoxylate. Glycolate + Oxygen <=> Glyoxylate + Hydrogen peroxide (R00475, EC 1.1.3.15). Catalysed by glycolate dehydrogenase FAD-linked subunit: glcD (TspCOW1_08750); glycolate dehydrogenase FAD-binding subunit: glcE (TspCOW1_08760); glycolate dehydrogenase iron-sulfur subunit: TspCOW1_08770.
  Glycolate <=> Glyoxylate. Glycolate + Acceptor <=> Glyoxylate + Reduced acceptor (R00476, EC 1.1.99.14). Catalysed by glycolate dehydrogenase FAD-linked subunit: glcD; glycolate dehydrogenase FAD-binding subunit: glcE; glycolate dehydrogenase iron-sulfur subunit: TspCOW1_08770.
  Glycolate <=> Glyoxylate. Glycolate + NAD+ <=> Glyoxylate + NADH + H+ (R00717, EC 1.1.1.29). Catalysed by glycerate dehydrogenase: hprA.
  Pyruvate <=> Phosphoenolpyruvate. ATP + Pyruvate <=> ADP + Phosphoenolpyruvate (R00200, EC 2.7.1.40). Catalysed by pyruvate kinase: pyk (TspCOW1_28140).
  Pyruvate <=> Acetyl-CoA. Pyruvate + CoA + NAD+ <=> Acetyl-CoA + CO2 + NADH + H+ (R00209, EC 1.2.1.104). Catalysed by pyruvate dehydrogenase E1 component subunit alpha: pdhA (TspCOW1_32560); pyruvate dehydrogenase E1 component subunit beta: TspCOW1_32570; dihydrolipoyl dehydrogenase: lpdG (TspCOW1_07710), TspCOW1_27510, TspCOW1_32580.
  Succinate semialdehyde <=> Succinate. Succinate semialdehyde + NAD+ + H2O <=> Succinate + NADH + H+ (R00713, EC 1.2.1.16). Catalysed by succinate-semialdehyde dehydrogenase / glutarate-semialdehyde dehydrogenase: gabD.
  Succinate semialdehyde <=> Succinate. Succinate semialdehyde + NADP+ + H2O <=> Succinate + NADPH + H+ (R00714, EC 1.2.1.16, 1.2.1.79). Catalysed by succinate-semialdehyde dehydrogenase / glutarate-semialdehyde dehydrogenase: gabD.
  L-Glutamate <=> L-Glutamine. 2 L-Glutamate + 2 Oxidized ferredoxin <=> L-Glutamine + 2-Oxoglutarate + 2 Reduced ferredoxin + 2 H+ (R00021, EC 1.4.7.1). Catalysed by glutamate synthase (ferredoxin): gltB (TspCOW1_26350).
  L-Glutamate <=> L-Glutamine. 2 L-Glutamate + NADP+ <=> L-Glutamine + 2-Oxoglutarate + NADPH + H+ (R00114, EC 1.4.1.13). Catalysed by glutamate synthase (NADPH) small chain: TspCOW1_26340.
  L-Glutamate <=> 2-Oxoglutarate. L-Glutamate + NAD+ + H2O <=> 2-Oxoglutarate + Ammonia + NADH + H+ (R00243, EC 1.4.1.3). Catalysed by glutamate dehydrogenase (NAD(P)+): TspCOW1_23220.
  2-Oxoglutarate <=> Succinyl-CoA. 2-Oxoglutarate + CoA + NAD+ <=> Succinyl-CoA + CO2 + NADH + H+ (R08549, EC 1.2.1.105). Catalysed by 2-oxoglutarate dehydrogenase E1 component: sucA (TspCOW1_07690); dihydrolipoyl dehydrogenase: lpdG, TspCOW1_27510, TspCOW1_32580; 2-oxoglutarate dehydrogenase E2 component (dihydrolipoamide succinyltransferase): sucB (TspCOW1_07700).
  L-Glutamate <=> L-Glutamyl-tRNA(Glu). tRNA(Glu) + L-Glutamate + ATP <=> L-Glutamyl-tRNA(Glu) + Diphosphate + AMP (R05578, EC 6.1.1.17). Catalysed by glutamyl-tRNA synthetase: gltX (TspCOW1_04030).
  L-Glutamyl-tRNA(Glu) <=> (S)-4-Amino-5-oxopentanoate. L-Glutamyl-tRNA(Glu) + NADPH + H+ <=> (S)-4-Amino-5-oxopentanoate + tRNA(Glu) + NADP+ (R04109, EC 1.2.1.70). Catalysed by glutamyl-tRNA reductase: hemA (TspCOW1_29580).
  (S)-4-Amino-5-oxopentanoate <=> 5-Aminolevulinate. 5-Aminolevulinate <=> (S)-4-Amino-5-oxopentanoate (R02272, EC 5.4.3.8). Catalysed by glutamate-1-semialdehyde 2,1-aminomutase: hemL (TspCOW1_19230).
  5-Aminolevulinate <=> Porphobilinogen. 2 5-Aminolevulinate <=> Porphobilinogen + 2 H2O (R00036, EC 4.2.1.24). Catalysed by porphobilinogen synthase: hemB (TspCOW1_24710).
  Porphobilinogen <=> Hydroxymethylbilane. 4 Porphobilinogen + H2O <=> Hydroxymethylbilane + 4 Ammonia (R00084, EC 2.5.1.61). Catalysed by hydroxymethylbilane synthase: hemC (TspCOW1_24150).
  Hydroxymethylbilane <=> Uroporphyrinogen III. Hydroxymethylbilane <=> Uroporphyrinogen III + H2O (R03165, EC 4.2.1.75). Catalysed by uroporphyrinogen-III synthase: hemD (TspCOW1_24140).
  Uroporphyrinogen III <=> Precorrin 2. 2 S-Adenosyl-L-methionine + Uroporphyrinogen III <=> 2 S-Adenosyl-L-homocysteine + Precorrin 2 (R03194, EC 2.1.1.107). Catalysed by uroporphyrin-III C-methyltransferase / precorrin-2 dehydrogenase / sirohydrochlorin ferrochelatase: cysG (TspCOW1_06890), TspCOW1_22780; uroporphyrin-III C-methyltransferase: TspCOW1_24130.
  Precorrin 2 <=> Sirohydrochlorin. Precorrin 2 + NAD+ <=> Sirohydrochlorin + NADH + H+ (R03947, EC 1.3.1.76). Catalysed by uroporphyrin-III C-methyltransferase / precorrin-2 dehydrogenase / sirohydrochlorin ferrochelatase: cysG, TspCOW1_22780.
  3-Phospho-D-glycerate <=> 3-Phosphonooxypyruvate. 3-Phospho-D-glycerate + NAD+ <=> 3-Phosphonooxypyruvate + NADH + H+ (R01513, EC 1.1.1.95). Catalysed by D-3-phosphoglycerate dehydrogenase / 2-oxoglutarate reductase: TspCOW1_04580.
  D-Fructose 6-phosphate <=> D-Erythrose 4-phosphate. D-Fructose 6-phosphate + Orthophosphate <=> Acetyl phosphate + D-Erythrose 4-phosphate + H2O (R00761, EC 4.1.2.22). Catalysed by xylulose-5-phosphate/fructose-6-phosphate phosphoketolase: TspCOW1_09360.
  D-Fructose 6-phosphate <=> D-Fructose 1,6-bisphosphate. Diphosphate + D-Fructose 6-phosphate <=> Orthophosphate + D-Fructose 1,6-bisphosphate (R00764, EC 2.7.1.90). Catalysed by ATP-dependent phosphofructokinase / diphosphate-dependent phosphofructokinase: pfp.
  D-Ribose 5-phosphate <=> 5-Phospho-alpha-D-ribose 1-diphosphate. ATP + D-Ribose 5-phosphate <=> AMP + 5-Phospho-alpha-D-ribose 1-diphosphate (R01049, EC 2.7.6.1). Catalysed by ribose-phosphate pyrophosphokinase: prs (TspCOW1_29620), TspCOW1_31960.
  D-Lysine <=> 6-Amino-2-oxohexanoate. D-Lysine + 2-Oxo acid <=> 6-Amino-2-oxohexanoate + D-Amino acid (R02851, EC 2.6.1.21). Catalysed by D-alanine transaminase: TspCOW1_29380.
  L-Serine <=> O-Acetyl-L-serine. L-Serine + Acetyl-CoA <=> O-Acetyl-L-serine + CoA (R00586, EC 2.3.1.30). Catalysed by serine O-acetyltransferase: cysE (TspCOW1_14350).
  L-Serine <=> 5,10-Methylenetetrahydromethanopterin. L-Serine + 5,6,7,8-Tetrahydromethanopterin <=> 5,10-Methylenetetrahydromethanopterin + Glycine + H2O (R09099, EC 2.1.2.1). Catalysed by glycine hydroxymethyltransferase: glyA1.
  2-Phospho-D-glycerate <=> 3-Phospho-D-glycerate (R01518, EC 5.4.2.11, 5.4.2.12). Catalysed by 2,3-bisphosphoglycerate-dependent phosphoglycerate mutase: gpmA (TspCOW1_15420); 2,3-bisphosphoglycerate-independent phosphoglycerate mutase: gpmI (TspCOW1_24510).
  alpha-D-Glucose 6-phosphate <=> beta-D-Fructose 6-phosphate (R02740, EC 5.3.1.9). Catalysed by glucose-6-phosphate isomerase: pgi.
  4-Hydroxybenzoate <=> Phenol. 4-Hydroxybenzoate <=> Phenol + CO2 (R01238, EC 4.1.1.61). Catalysed by flavin prenyltransferase: ubiX (TspCOW1_19260).
  S-(Hydroxymethyl)glutathione <=> S-Formylglutathione. S-(Hydroxymethyl)glutathione + NAD+ <=> S-Formylglutathione + NADH + H+ (R06983, EC 1.1.1.284). Catalysed by S-(hydroxymethyl)glutathione dehydrogenase / alcohol dehydrogenase: frmA (TspCOW1_06540).
  S-Formylglutathione <=> Formate. S-Formylglutathione + H2O <=> Formate + Glutathione (R00527, EC 3.1.2.12). Catalysed by S-formylglutathione hydrolase: TspCOW1_06550.
  Methylamine <=> N-Methyl-L-glutamate. Methylamine + L-Glutamate <=> Ammonia + N-Methyl-L-glutamate (R01586, EC 2.1.1.21). Catalysed by methylamine---glutamate N-methyltransferase subunit C: TspCOW1_26010.
  L-Aspartate 4-semialdehyde <=> (2S,4S)-4-Hydroxy-2,3,4,5-tetrahydrodipicolinate. L-Aspartate 4-semialdehyde + Pyruvate <=> (2S,4S)-4-Hydroxy-2,3,4,5-tetrahydrodipicolinate + H2O (R10147, EC 4.3.3.7). Catalysed by 4-hydroxy-tetrahydrodipicolinate synthase: dapA (TspCOW1_14920).
  3-Hydroxypimeloyl-CoA <=> 3-Oxopimeloyl-CoA. 3-Hydroxypimeloyl-CoA + NAD+ <=> 3-Oxopimeloyl-CoA + NADH + H+ (R05305, EC 1.1.1.35). Catalysed by 3-hydroxyacyl-CoA dehydrogenase / enoyl-CoA hydratase / 3-hydroxybutyryl-CoA epimerase: yfcX.
  Ammonia <=> L-Glutamine. ATP + L-Glutamate + Ammonia <=> ADP + Orthophosphate + L-Glutamine (R00253, EC 6.3.1.2). Catalysed by glutamine synthetase: TspCOW1_25390.
  Sulfate <=> Adenylyl sulfate. ADP + Sulfate <=> Orthophosphate + Adenylyl sulfate (R00530, EC 2.7.7.5). Catalysed by sulfate adenylyltransferase (ADP) / ATP adenylyltransferase: TspCOW1_32940.
  3'-Phosphoadenylyl sulfate <=> Adenylyl sulfate. 3'-Phosphoadenylyl sulfate + H2O <=> Adenylyl sulfate + Orthophosphate (R00508, EC 3.1.3.7). Catalysed by 3'(2'), 5'-bisphosphate nucleotidase: TspCOW1_19080.
  Sulfite <=> Sulfate. Sulfite + Quinone + H2O <=> Sulfate + Hydroquinone (R11487, EC 1.8.5.6). Catalysed by sulfite dehydrogenase (quinone) subunit SoeA: TspCOW1_22460; sulfite dehydrogenase (quinone) subunit SoeC: TspCOW1_22480.
  O-Succinyl-L-homoserine + Hydrogen sulfide <=> L-Homocysteine + Succinate (R01288, EC 2.5.1.-). Catalysed by O-succinylhomoserine sulfhydrylase: metZ (TspCOW1_10750).
  Hydrogen sulfide <=> Polysulfide. n Hydrogen sulfide + n Quinone <=> Polysulfide + n Hydroquinone (R10152, EC 1.8.5.4). Catalysed by sulfide:quinone oxidoreductase: sqr (TspCOW1_08590).
  Methanethiol <=> Dimethyl sulfide. S-Adenosyl-L-methionine + Methanethiol <=> S-Adenosyl-L-homocysteine + Dimethyl sulfide (R11546, EC 2.1.1.334). Catalysed by methanethiol S-methyltransferase: TspCOW1_07630, TspCOW1_18210.
  Thiosulfate <=> Sulfite. Thiosulfate + Cyanide ion <=> Sulfite + Thiocyanate (R01931, EC 2.8.1.1). Catalysed by thiosulfate/3-mercaptopyruvate sulfurtransferase: TspCOW1_03940, sseA (TspCOW1_17810).
  D-Glucose 1-phosphate <=> UDP-glucose. UTP + D-Glucose 1-phosphate <=> Diphosphate + UDP-glucose (R00289, EC 2.7.7.9). Catalysed by UTP--glucose-1-phosphate uridylyltransferase: TspCOW1_04870.
  UDP-glucose <=> UDP-glucuronate. UDP-glucose + H2O + 2 NAD+ <=> UDP-glucuronate + 2 NADH + 2 H+ (R00286, EC 1.1.1.22). Catalysed by UDPglucose 6-dehydrogenase: TspCOW1_30810.
  Trithionate <=> HSO3-. Trithionate + HO- + NAD+ + 2 H2O <=> 3 HSO3- + NADH + H+ (R00295, EC 1.8.1.22). Catalysed by dissimilatory sulfite reductase alpha subunit: dsrA-2_1, dsrA-2_2; dissimilatory sulfite reductase beta subunit: dsrB-1_1, dsrB-1_2; dissimilatory sulfite reductase flavoprotein subunit: TspCOW1_07020.
  Ethanol <=> Acetaldehyde. Ethanol + NAD+ <=> Acetaldehyde + NADH + H+ (R00754, EC 1.1.1.1). Catalysed by S-(hydroxymethyl)glutathione dehydrogenase / alcohol dehydrogenase: frmA.
  D-Fructose <=> D-Fructose 1-phosphate. ATP + D-Fructose <=> ADP + D-Fructose 1-phosphate (R00866, EC 2.7.1.3). Catalysed by ketohexokinase: TspCOW1_28460.
  D-Fructose 1-phosphate <=> Glycerone phosphate. D-Fructose 1-phosphate <=> Glycerone phosphate + D-Glyceraldehyde (R02568, EC 4.1.2.13). Catalysed by fructose-bisphosphate aldolase, class I: TspCOW1_07590; fructose-bisphosphate aldolase, class II: TspCOW1_04050, TspCOW1_28150; fructose-bisphosphate aldolase, class I: TspCOW1_10970.
  beta-D-Glucose <=> beta-D-Glucose 6-phosphate. ATP + beta-D-Glucose <=> ADP + beta-D-Glucose 6-phosphate (R01600, EC 2.7.1.2). Catalysed by glucokinase: glk (TspCOW1_29070).
  alpha-D-Glucose <=> alpha-D-Glucose 6-phosphate. ATP + alpha-D-Glucose <=> ADP + alpha-D-Glucose 6-phosphate (R01786, EC 2.7.1.2). Catalysed by glucokinase: glk.
  D-Glucose 1-phosphate <=> alpha-D-Glucose 6-phosphate (R00959, EC 5.4.2.2). Catalysed by phosphoglucomutase: TspCOW1_02820; phosphomannomutase / phosphoglucomutase: TspCOW1_27640.
  Benzoyl phosphate <=> Benzoate. Benzoyl phosphate + H2O <=> Benzoate + Orthophosphate (R01421, EC 3.6.1.7). Catalysed by acylphosphatase: acyP (TspCOW1_16030).
  O-Phospho-L-homoserine <=> L-Threonine. O-Phospho-L-homoserine + H2O <=> L-Threonine + Orthophosphate (R01466, EC 4.2.3.1). Catalysed by threonine synthase: thrC (TspCOW1_06210).
  L-Homoserine <=> L-Aspartate 4-semialdehyde. L-Homoserine + NAD+ <=> L-Aspartate 4-semialdehyde + NADH + H+ (R01773, EC 1.1.1.3). Catalysed by homoserine dehydrogenase: hom (TspCOW1_06200).
  L-Homoserine <=> L-Aspartate 4-semialdehyde. L-Homoserine + NADP+ <=> L-Aspartate 4-semialdehyde + NADPH + H+ (R01775, EC 1.1.1.3). Catalysed by homoserine dehydrogenase: hom.
  L-Homoserine <=> O-Succinyl-L-homoserine. Succinyl-CoA + L-Homoserine <=> CoA + O-Succinyl-L-homoserine (R01777, EC 2.3.1.46). Catalysed by homoserine O-succinyltransferase/O-acetyltransferase: TspCOW1_19480.
  N-Succinyl-LL-2,6-diaminoheptanedioate <=> LL-2,6-Diaminoheptanedioate. N-Succinyl-LL-2,6-diaminoheptanedioate + H2O <=> Succinate + LL-2,6-Diaminoheptanedioate (R02734, EC 3.5.1.18). Catalysed by succinyl-diaminopimelate desuccinylase: dapE (TspCOW1_05470).
  LL-2,6-Diaminoheptanedioate <=> meso-2,6-Diaminoheptanedioate (R02735, EC 5.1.1.7). Catalysed by diaminopimelate epimerase: dapF (TspCOW1_24340).
  meso-2,6-Diaminoheptanedioate <=> L-Lysine. meso-2,6-Diaminoheptanedioate <=> L-Lysine + CO2 (R00451, EC 4.1.1.20). Catalysed by diaminopimelate decarboxylase: lysA (TspCOW1_24320).
  L-Fuculose 1-phosphate <=> (S)-Lactaldehyde + Glycerone phosphate. L-Fuculose 1-phosphate <=> Glycerone phosphate + (S)-Lactaldehyde (R02262, EC 4.1.2.17). Catalysed by L-fuculose-phosphate aldolase: TspCOW1_19200.
  (2E)-5-Methylhexa-2,4-dienoyl-CoA <=> 3-Hydroxy-5-methylhex-4-enoyl-CoA. (2E)-5-Methylhexa-2,4-dienoyl-CoA + H2O <=> 3-Hydroxy-5-methylhex-4-enoyl-CoA (R08093, EC 4.2.1.17). Catalysed by 3-hydroxyacyl-CoA dehydrogenase / enoyl-CoA hydratase / 3-hydroxybutyryl-CoA epimerase: yfcX.
  3-Hydroxy-5-methylhex-4-enoyl-CoA <=> 5-Methyl-3-oxo-4-hexenoyl-CoA. 3-Hydroxy-5-methylhex-4-enoyl-CoA + NAD+ <=> 5-Methyl-3-oxo-4-hexenoyl-CoA + NADH + H+ (R08094, EC 1.1.1.35). Catalysed by 3-hydroxyacyl-CoA dehydrogenase / enoyl-CoA hydratase / 3-hydroxybutyryl-CoA epimerase: yfcX.
  O-Phospho-L-serine <=> 3-Phosphonooxypyruvate. O-Phospho-L-serine + 2-Oxoglutarate <=> 3-Phosphonooxypyruvate + L-Glutamate (R04173, EC 2.6.1.52). Catalysed by phosphoserine aminotransferase: serC (TspCOW1_04570).
  2,3,4,5-Tetrahydrodipicolinate <=> (2S,4S)-4-Hydroxy-2,3,4,5-tetrahydrodipicolinate. 2,3,4,5-Tetrahydrodipicolinate + NAD+ + H2O <=> (2S,4S)-4-Hydroxy-2,3,4,5-tetrahydrodipicolinate + NADH + H+ (R04198, EC 1.17.1.8). Catalysed by 4-hydroxy-tetrahydrodipicolinate reductase: dapB (TspCOW1_09650).
  2,3,4,5-Tetrahydrodipicolinate <=> (2S,4S)-4-Hydroxy-2,3,4,5-tetrahydrodipicolinate. 2,3,4,5-Tetrahydrodipicolinate + NADP+ + H2O <=> (2S,4S)-4-Hydroxy-2,3,4,5-tetrahydrodipicolinate + NADPH + H+ (R04199, EC 1.17.1.8). Catalysed by 4-hydroxy-tetrahydrodipicolinate reductase: dapB.
  2,3,4,5-Tetrahydrodipicolinate <=> N-Succinyl-2-L-amino-6-oxoheptanedioate. Succinyl-CoA + 2,3,4,5-Tetrahydrodipicolinate + H2O <=> CoA + N-Succinyl-2-L-amino-6-oxoheptanedioate (R04365, EC 2.3.1.117). Catalysed by 2,3,4,5-tetrahydropyridine-2,6-dicarboxylate N-succinyltransferase: dapD (TspCOW1_05660).
  N-Succinyl-LL-2,6-diaminoheptanedioate <=> N-Succinyl-2-L-amino-6-oxoheptanedioate. N-Succinyl-LL-2,6-diaminoheptanedioate + 2-Oxoglutarate <=> N-Succinyl-2-L-amino-6-oxoheptanedioate + L-Glutamate (R04475, EC 2.6.1.17). Catalysed by acetylornithine/N-succinyldiaminopimelate aminotransferase: argD (TspCOW1_32670); N-succinyldiaminopimelate aminotransferase: TspCOW1_05670.
  trans-3-Chloro-2-propene-1-ol <=> trans-3-Chloroallyl aldehyde. trans-3-Chloro-2-propene-1-ol + NAD+ <=> trans-3-Chloroallyl aldehyde + NADH + H+ (R05233, EC 1.1.1.1). Catalysed by S-(hydroxymethyl)glutathione dehydrogenase / alcohol dehydrogenase: frmA.
  cis-3-Chloro-2-propene-1-ol <=> cis-3-Chloroallyl aldehyde. cis-3-Chloro-2-propene-1-ol + NAD+ <=> cis-3-Chloroallyl aldehyde + NADH + H+ (R05234, EC 1.1.1.1). Catalysed by S-(hydroxymethyl)glutathione dehydrogenase / alcohol dehydrogenase: frmA.
  1-Hydroxymethylnaphthalene <=> 1-Naphthaldehyde. 1-Hydroxymethylnaphthalene + NAD+ <=> 1-Naphthaldehyde + NADH + H+ (R06917, EC 1.1.1.1). Catalysed by S-(hydroxymethyl)glutathione dehydrogenase / alcohol dehydrogenase: frmA.
  (2-Naphthyl)methanol <=> 2-Naphthaldehyde. (2-Naphthyl)methanol + NAD+ <=> 2-Naphthaldehyde + NADH + H+ (R06927, EC 1.1.1.1). Catalysed by S-(hydroxymethyl)glutathione dehydrogenase / alcohol dehydrogenase: frmA.
  2,4-Diamino-6-nitrotoluene <=> 2,4-Diamino-6-hydroxylaminotoluene (R08034, EC 1.12.99.6). Catalysed by hydrogenase large subunit: TspCOW1_03790; hydrogenase small subunit: mbhS2 (TspCOW1_03760).
  2,4-Diamino-6-hydroxylaminotoluene <=> 2,4,6-Triaminotoluene (R08035, EC 1.8.1.22). Catalysed by dissimilatory sulfite reductase alpha subunit: dsrA-2_1, dsrA-2_2; dissimilatory sulfite reductase beta subunit: dsrB-1_1, dsrB-1_2; dissimilatory sulfite reductase flavoprotein subunit: TspCOW1_07020.

## Modules complete in this genome
  Pentose phosphate pathway, oxidative phase, glucose-6P => ribulose-5P (M00006)
  Sulfur oxidation, SOX system, thiosulfate => sulfate (M00595)
  Sulfide oxidation, sulfide => sulfur (M00985)
